Pentose phosphate pathway in Streptococcus mutans NCTC 11060
Subsystem of AGORA2 Streptococcus mutans NCTC 11060, a genome-scale metabolic model of Streptococcus mutans NCTC 11060, version 2.01. It holds 13 reactions and 15 genes.

1. ATP:Sedoheptulose 1-Phosphotransferase, EC 2.7.1.3
   Sedoheptulose + ATP <=> Sedoheptulose 1-phosphate + ADP + proton  (cytosol)
   Genes: D821_RS04540
   KEGG R03819

2. Phosphopentomutase, EC 5.4.2.-, 5.4.2.2, 5.4.2.7
   alpha-D-Ribose 1-phosphate <=> alpha-D-Ribose 5-phosphate  (cytosol)
   Genes: D821_RS04085 or WP_002312858.1
   MetaNetX MNXR103115

3. Phosphoribosylpyrophosphate Synthetase, EC 2.7.6.1
   ATP + alpha-D-Ribose 5-phosphate <=> AMP + proton + 5-Phospho-alpha-D-ribose 1-diphosphate  (cytosol)
   Genes: D821_RS04985 or D821_RS09405
   MetaNetX MNXR103215

4. Ribose-5-Phosphate Isomerase, EC 5.3.1.6
   alpha-D-Ribose 5-phosphate <=> D-ribulose 5-phosphate(2-)  (cytosol)
   Genes: 1257042.3.1105_39.peg
   MetaNetX MNXR104084

5. Ribulose 5-Phosphate 3-Epimerase, EC 5.1.3.1
   D-ribulose 5-phosphate(2-) <=> D-xylulose 5-phosphate(2-)  (cytosol)
   Genes: (D821_RS08055 or WP_002312374.1) or (WP_002264623.1 or D821_RS03165)
   KEGG R01529; MetaNetX MNXR104083

6. Transketolase, EC 2.2.1.1
   alpha-D-Ribose 5-phosphate + D-xylulose 5-phosphate(2-) <=> Glyceraldehyde 3-phosphate + Sedoheptulose 7-phosphate  (cytosol)
   Genes: 1257042.3.224_42.peg
   MetaNetX MNXR104868

7. 2-Deoxy-D-ribose-5-phosphate acetaldehyde-lyase, EC 4.1.2.4
   2-deoxy-D-ribose 5-phosphate(2-) <=> Acetaldehyde + Glyceraldehyde 3-phosphate  (cytosol)
   Genes: D821_RS04555
   MetaNetX MNXR50871

8. Transketolase, EC 2.2.1.1
   D-Erythrose 4-phosphate + D-xylulose 5-phosphate(2-) <=> D-Fructose 6-phosphate + Glyceraldehyde 3-phosphate  (cytosol)
   Genes: 1257042.3.224_42.peg
   KEGG R01830; MetaNetX MNXR104869

9. ATPSedoheptulose 7-phosphate 1-phosphotransferase, EC 2.7.1.11
   ATP + Sedoheptulose 7-phosphate => ADP + proton + Sedoheptulose 1,7-bisphosphate  (cytosol)
   Genes: D821_RS04260
   MetaNetX MNXR4174

10. Sedoheptulose 1,7-bisphosphate D-glyceraldehyde-3-phosphate-lyase, EC 4.1.2.13
   Sedoheptulose 1,7-bisphosphate <=> Dihydroxyacetone phosphate + D-Erythrose 4-phosphate  (cytosol)
   Genes: D821_RS07330 or D821_RS09105
   MetaNetX MNXR2186

11. Xylitol Dehydrogenase (D-Xyulose-Forming), EC 1.1.1.9
   Nicotinamide adenine dinucleotide + xylitol <=> proton + Nicotinamide adenine dinucleotide - reduced + D-xylulose  (cytosol)
   MetaNetX MNXR84426

12. Xylulokinase, EC 2.7.1.17
   ATP + D-xylulose => ADP + proton + D-xylulose 5-phosphate(2-)  (cytosol)
   KEGG R01639; MetaNetX MNXR105255

13. 2-Deoxy-D-Ribose 1-Phosphate 1, 5-Phosphomutase Ec:5.4.2.7
   2-Deoxy-D-ribose 1-phosphate <=> 2-deoxy-D-ribose 5-phosphate(2-)  (cytosol)
   Genes: D821_RS04085 or WP_002312858.1
   MetaNetX MNXR4396